A KEGG organism pathway
Organism: Mucilaginibacter sp. PAMC 26640 (Prokaryotes > Bacteria > Bacteroidota > Mucilaginibacter)
The steps and any description are KEGG's general ones. This genome's genes are matched to them by orthology.

Reactions
  Ubiquinone + NADH + H+ => Ubiquinol + NAD+. Ubiquinone + NADH + H+ + 4 H+ <=> Ubiquinol + NAD+ + 4 H+ (R11945, EC 7.1.1.2). Catalysed by NADH-quinone oxidoreductase subunit A: A0256_18185; NADH-quinone oxidoreductase subunit B: A0256_06775; NADH-quinone oxidoreductase subunit C: A0256_06780.

Other genes on the map
  A0256_06770: NADH-quinone oxidoreductase subunit

This pathway is Oxidative phosphorylation - Mucilaginibacter sp. PAMC 26640.
KEGG pathway mup00190
Class: Metabolism > Energy metabolism

Modules complete in this genome
  NADH:quinone oxidoreductase, prokaryotes (M00144)
  Cytochrome c oxidase, prokaryotes (M00155)
  F-type ATPase, prokaryotes and chloroplasts (M00157)
